One subsystem of 487215.4 (emmamglass/PATHGENN), a genome-scale metabolic model of Streptococcus pyogenes Alab49: 3 reactions and 4 genes.
The model file names no subsystems; reactions are grouped by the subsystem or pathway that their identifiers have in BiGG, VMH, KEGG or MetaCyc, so a group may be only a fragment of its pathway.
The model names genes by KEGG entries, such as orn:DV701_13055. These are probably homologs, not this organism's own genes.

1. Phosphoglycolate Phosphatase, Glyoxysomal, EC 3.1.3.18
   2-Phosphoglycolate + H2O → Glycolate + Phosphate  (cytosol)
   Genes: orn:DV701_13055

2. 2-Keto-4-Hydroxyglutaric Aldolase, EC 4.1.3.16, 4.1.3.42
   4-Hydroxy-2-oxoglutarate ⇌ Glyoxalate + Pyruvate  (cytosol)
   Genes: soz:Spy49_0533

3. Aminomethyltransferase, EC 1.4.4.2, 1.8.1.4, 2.1.2.10
   NAD + Glycine + Tetrahydrofolate ⇌ NADH + CO2 + NH3 + 5-10-Methylenetetrahydrofolate  (cytosol)
   Genes: stz:SPYALAB49_000781 or spz:M5005_Spy0931

Subsystem: Glyoxylate and dicarboxylate metabolism